Carbon metabolism - Marinithermus hydrothermalis
KEGG pathway mhd01200
Organism: Marinithermus hydrothermalis (Prokaryotes > Bacteria > Deinococcota > Marinithermus)
Genes are placed on KEGG's reference pathway by orthology. The organism may not use every step.
Class: Pathway map

Carbon metabolism is the most basic aspect of life. This map presents an overall view of central carbon metabolism, where the number of carbons is shown for each compound denoted by a circle, excluding a cofactor (CoA, CoM, THF, or THMPT) that is replaced by an asterisk. The map contains carbon utilization pathways of glycolysis (map00010), pentose phosphate pathway (map00030), and citrate cycle (map00020), and six known carbon fixation pathways (map00710 and map00720) as well as some pathways of methane metabolism (map00680). The six carbon fixation pathways are: (1) reductive pentose phosphate cycle (Calvin cycle) in plants and cyanobacteria that perform oxygenic photosynthesis, (2) reductive citrate cycle in photosynthetic green sulfur bacteria and some chemolithoautotrophs, (3) 3-hydroxypropionate bi-cycle in photosynthetic green nonsulfur bacteria, two variants of 4-hydroxybutyrate pathways in Crenarchaeota called (4) hydroxypropionate-hydroxybutyrate cycle and (5) dicarboxylate-hydroxybutyrate cycle, and (6) reductive acetyl-CoA pathway in methanogenic bacteria.

[Citrate cycle (TCA cycle, Krebs cycle) (module M00009, complete in this genome)]
(1) Acetyl-CoA + Oxaloacetate <=> Citrate. Citrate + CoA <=> Acetyl-CoA + H2O + Oxaloacetate (R00351, EC 2.3.3.5). Catalysed by 2-methylcitrate synthase: Marky_1069.
(2) Citrate => Isocitrate. Citrate <=> cis-Aconitate + H2O (R01325, EC 4.2.1.3). Catalysed by aconitate hydratase A / 2-methylisocitrate dehydratase: Marky_1058. Then: Isocitrate <=> cis-Aconitate + H2O (R01900, EC 4.2.1.3). Catalysed by aconitate hydratase A / 2-methylisocitrate dehydratase: Marky_1058. Alternatively: Citrate <=> Isocitrate (R01324, EC 4.2.1.3). Catalysed by aconitate hydratase A / 2-methylisocitrate dehydratase: Marky_1058.
(3) Isocitrate => 2-Oxoglutarate. Isocitrate + NADP+ <=> Oxalosuccinate + NADPH + H+ (R01899, EC 1.1.1.42). Catalysed by isocitrate dehydrogenase: Marky_1438. Then: Oxalosuccinate <=> 2-Oxoglutarate + CO2 (R00268, EC 1.1.1.42). Catalysed by isocitrate dehydrogenase: Marky_1438. Alternatively: Isocitrate + NADP+ <=> 2-Oxoglutarate + CO2 + NADPH + H+ (R00267, EC 1.1.1.42). Catalysed by isocitrate dehydrogenase: Marky_1438.
(4) 2-Oxoglutarate + Enzyme N6-(lipoyl)lysine => [Dihydrolipoyllysine-residue succinyltransferase] S-succinyldihydrolipoyllysine. 2-Oxoglutarate + Thiamin diphosphate <=> 3-Carboxy-1-hydroxypropyl-ThPP + CO2 (R00621, EC 1.2.4.2). Catalysed by 2-oxoglutarate dehydrogenase E1 component: Marky_1855. Then: 3-Carboxy-1-hydroxypropyl-ThPP + Enzyme N6-(lipoyl)lysine <=> [Dihydrolipoyllysine-residue succinyltransferase] S-succinyldihydrolipoyllysine + Thiamin diphosphate (R03316, EC 1.2.4.2). Catalysed by 2-oxoglutarate dehydrogenase E1 component: Marky_1855. Alternatively: 2-Oxoglutarate + Enzyme N6-(lipoyl)lysine <=> [Dihydrolipoyllysine-residue succinyltransferase] S-succinyldihydrolipoyllysine + CO2 (R01700, EC 1.2.4.2). Catalysed by 2-oxoglutarate dehydrogenase E1 component: Marky_1855.
(5) [Dihydrolipoyllysine-residue succinyltransferase] S-succinyldihydrolipoyllysine => Succinyl-CoA + Enzyme N6-(dihydrolipoyl)lysine. Succinyl-CoA + Enzyme N6-(dihydrolipoyl)lysine <=> CoA + [Dihydrolipoyllysine-residue succinyltransferase] S-succinyldihydrolipoyllysine (R02570, EC 2.3.1.61). Catalysed by 2-oxoglutarate dehydrogenase E2 component (dihydrolipoamide succinyltransferase): Marky_1856.
(6) Enzyme N6-(dihydrolipoyl)lysine => Enzyme N6-(lipoyl)lysine. Enzyme N6-(dihydrolipoyl)lysine + NAD+ <=> Enzyme N6-(lipoyl)lysine + NADH + H+ (R07618, EC 1.8.1.4). Catalysed by dihydrolipoyl dehydrogenase: Marky_0707, Marky_1857.
Alternative to steps 4-5: 2-Oxoglutarate <=> Succinyl-CoA. 2 Reduced ferredoxin + Succinyl-CoA + CO2 + 2 H+ <=> 2 Oxidized ferredoxin + 2-Oxoglutarate + CoA (R01197, EC 1.2.7.11, 1.2.7.3). Catalysed by 2-oxoglutarate/2-oxoacid ferredoxin oxidoreductase subunit alpha: Marky_0697; 2-oxoglutarate/2-oxoacid ferredoxin oxidoreductase subunit beta: Marky_0696.
(7) Succinyl-CoA <=> Succinate. ATP + Succinate + CoA <=> ADP + Orthophosphate + Succinyl-CoA (R00405, EC 6.2.1.5). Catalysed by succinyl-CoA synthetase alpha subunit: Marky_1374; succinyl-CoA synthetase beta subunit: Marky_1375.
(8) Succinate <=> Fumarate. Quinone + Succinate <=> Hydroquinone + Fumarate (R02164, EC 1.3.5.1). Catalysed by succinate dehydrogenase flavoprotein subunit: Marky_1616; succinate dehydrogenase iron-sulfur subunit: Marky_1615; succinate dehydrogenase cytochrome b subunit: Marky_1618; succinate dehydrogenase membrane anchor subunit: Marky_1617.
(9) Fumarate <=> (S)-Malate. (S)-Malate <=> Fumarate + H2O (R01082, EC 4.2.1.2). Catalysed by fumarate hydratase, class II: Marky_1418.
(10) (S)-Malate <=> Oxaloacetate. (S)-Malate + NAD+ <=> Oxaloacetate + NADH + H+ (R00342, EC 1.1.1.37). Catalysed by malate dehydrogenase: Marky_1259.

[Glycolysis, core module involving three-carbon compounds (module M00002, complete in this genome)]
(1) Glycerone phosphate <=> D-Glyceraldehyde 3-phosphate. D-Glyceraldehyde 3-phosphate <=> Glycerone phosphate (R01015, EC 5.3.1.1). Catalysed by triosephosphate isomerase (TIM): Marky_1209.
(2) D-Glyceraldehyde 3-phosphate <=> 3-Phospho-D-glyceroyl phosphate. D-Glyceraldehyde 3-phosphate + Orthophosphate + NAD+ <=> 3-Phospho-D-glyceroyl phosphate + NADH + H+ (R01061, EC 1.2.1.12). Catalysed by glyceraldehyde 3-phosphate dehydrogenase (phosphorylating): Marky_1211, Marky_1330.
(3) 3-Phospho-D-glyceroyl phosphate <=> 3-Phospho-D-glycerate. ATP + 3-Phospho-D-glycerate <=> ADP + 3-Phospho-D-glyceroyl phosphate (R01512, EC 2.7.2.3). Catalysed by phosphoglycerate kinase: Marky_1210.
(4) 3-Phospho-D-glycerate <=> 2-Phospho-D-glycerate. 2-Phospho-D-glycerate <=> 3-Phospho-D-glycerate (R01518, EC 5.4.2.12). Catalysed by 2,3-bisphosphoglycerate-independent phosphoglycerate mutase: Marky_1732; 2,3-bisphosphoglycerate-independent phosphoglycerate mutase: Marky_0155.
(5) 2-Phospho-D-glycerate <=> Phosphoenolpyruvate. 2-Phospho-D-glycerate <=> Phosphoenolpyruvate + H2O (R00658, EC 4.2.1.11). Catalysed by enolase 1/2/3: Marky_0003.
(6) Phosphoenolpyruvate => Pyruvate. ATP + Pyruvate <=> ADP + Phosphoenolpyruvate (R00200, EC 2.7.1.40). Catalysed by pyruvate kinase: Marky_0004.

[Pentose phosphate pathway, non-oxidative phase, fructose-6P => ribose-5P (module M00007, complete in this genome)]
(1) D-Fructose 6-phosphate + D-Glyceraldehyde 3-phosphate <=> D-Erythrose 4-phosphate + D-Xylulose 5-phosphate (R01067, EC 2.2.1.1). Catalysed by transketolase: Marky_0815, Marky_0944, Marky_0945.
(2) D-Erythrose 4-phosphate + D-Fructose 6-phosphate <=> Sedoheptulose 7-phosphate + D-Glyceraldehyde 3-phosphate. Sedoheptulose 7-phosphate + D-Glyceraldehyde 3-phosphate <=> D-Erythrose 4-phosphate + D-Fructose 6-phosphate (R08575, EC 2.2.1.2). Catalysed by transaldolase: Marky_1231.
(3) Sedoheptulose 7-phosphate + D-Glyceraldehyde 3-phosphate <=> D-Ribose 5-phosphate + D-Xylulose 5-phosphate (R01641, EC 2.2.1.1). Catalysed by transketolase: Marky_0815, Marky_0944, Marky_0945.
(4) D-Xylulose 5-phosphate <=> D-Ribulose 5-phosphate. D-Ribulose 5-phosphate <=> D-Xylulose 5-phosphate (R01529, EC 5.1.3.1). Catalysed by ribulose-phosphate 3-epimerase: Marky_0919.
(5) D-Ribulose 5-phosphate <=> D-Ribose 5-phosphate. D-Ribose 5-phosphate <=> D-Ribulose 5-phosphate (R01056, EC 5.3.1.6). Catalysed by ribose 5-phosphate isomerase A: Marky_1177.

[Methylcitrate cycle (module M00982, complete in this genome)]
(1) Oxaloacetate + Propanoyl-CoA <=> 2-Methylcitrate. 2-Methylcitrate + CoA <=> Propanoyl-CoA + Oxaloacetate + H2O (R00931, EC 2.3.3.5). Catalysed by 2-methylcitrate synthase: Marky_1069.
(2) 2-Methylcitrate => 2-Methyl-trans-aconitate. Reaction R11263. No gene is listed for this step.
(3) 2-Methyl-trans-aconitate => (Z)-But-2-ene-1,2,3-tricarboxylate. Reaction R11264. No gene is listed for this step.
Alternative to steps 2-3: 2-Methylcitrate => (Z)-But-2-ene-1,2,3-tricarboxylate. 2-Methylcitrate <=> (Z)-But-2-ene-1,2,3-tricarboxylate + H2O (R04424, EC 4.2.1.79). Catalysed by 2-methylcitrate dehydratase: Marky_0163.
(4) (Z)-But-2-ene-1,2,3-tricarboxylate <=> (2S,3R)-3-Hydroxybutane-1,2,3-tricarboxylate. (2S,3R)-3-Hydroxybutane-1,2,3-tricarboxylate <=> (Z)-But-2-ene-1,2,3-tricarboxylate + H2O (R04425, EC 4.2.1.99). Catalysed by aconitate hydratase A / 2-methylisocitrate dehydratase: Marky_1058.
(5) (2S,3R)-3-Hydroxybutane-1,2,3-tricarboxylate <=> Succinate. (2S,3R)-3-Hydroxybutane-1,2,3-tricarboxylate <=> Pyruvate + Succinate (R00409, EC 4.1.3.30). Catalysed by isocitrate/methylisocitrate lyase: Marky_1224; methylisocitrate lyase: Marky_0162.
(6) Succinate <=> Fumarate. Reaction R02164 (Marky_1616, Marky_1615, Marky_1618, Marky_1617), as in step 8 of module M00009.
(7) Fumarate <=> (S)-Malate. Reaction R01082 (Marky_1418), as in step 9 of module M00009.
(8) (S)-Malate <=> Oxaloacetate. Reaction R00342 (Marky_1259), as in step 10 of module M00009.

[Glyoxylate cycle (module M00012, complete in this genome)]
(1) Acetyl-CoA + Oxaloacetate <=> Citrate. Reaction R00351 (Marky_1069), as in step 1 of module M00009.
(2) Citrate => cis-Aconitate. Reaction R01325 (Marky_1058), as in step 2 of module M00009.
(3) cis-Aconitate => Isocitrate. Reaction R01900 (Marky_1058), as in step 2 of module M00009.
(4) Isocitrate => Glyoxylate. Isocitrate <=> Succinate + Glyoxylate (R00479, EC 4.1.3.1). Catalysed by isocitrate/methylisocitrate lyase: Marky_1224.
(5) Acetyl-CoA + Glyoxylate <=> (S)-Malate. (S)-Malate + CoA <=> Acetyl-CoA + H2O + Glyoxylate (R00472, EC 2.3.3.9). Catalysed by malate synthase: Marky_1223.
(6) (S)-Malate <=> Oxaloacetate. Reaction R00342 (Marky_1259), as in step 10 of module M00009.

[Glycine cleavage system (module M00621, complete in this genome)]
(1) Glycine + Lipoylprotein <=> [Protein]-S8-aminomethyldihydrolipoyllysine + CO2 (R03425, EC 1.4.4.2). Catalysed by glycine cleavage system P protein (glycine dehydrogenase) subunit 1: Marky_0787; glycine cleavage system P protein (glycine dehydrogenase) subunit 2: Marky_0788.
(2) [Protein]-S8-aminomethyldihydrolipoyllysine + Tetrahydrofolate <=> Dihydrolipoylprotein + 5,10-Methylenetetrahydrofolate + Ammonia (R04125, EC 2.1.2.10). Catalysed by glycine cleavage system T protein (aminomethyltransferase): Marky_0785.
(3) Dihydrolipoylprotein => Lipoylprotein. Dihydrolipoylprotein + NAD+ <=> Lipoylprotein + NADH + H+ (R03815, EC 1.8.1.4). Catalysed by dihydrolipoyl dehydrogenase: Marky_0707, Marky_1857.
(4) From the substrate of step 2: Glycine + Tetrahydrofolate => Ammonia + 5,10-Methylenetetrahydrofolate. Glycine + Tetrahydrofolate + NAD+ <=> 5,10-Methylenetetrahydrofolate + Ammonia + CO2 + NADH + H+ (R01221, EC 1.4.1.27). Catalysed by glycine cleavage system P protein (glycine dehydrogenase) subunit 1: Marky_0787; glycine cleavage system P protein (glycine dehydrogenase) subunit 2: Marky_0788; dihydrolipoyl dehydrogenase: Marky_0707, Marky_1857; glycine cleavage system T protein (aminomethyltransferase): Marky_0785; glycine cleavage system H protein: Marky_0786.

[Glycolysis (Embden-Meyerhof pathway), glucose => pyruvate (module M00001, partly present)]
(1) alpha-D-Glucose => alpha-D-Glucose 6-phosphate. ATP + alpha-D-Glucose <=> ADP + alpha-D-Glucose 6-phosphate (R01786, EC 2.7.1.2). Catalysed by glucokinase: Marky_1792.
(2) alpha-D-Glucose 6-phosphate <=> D-Fructose 6-phosphate (R13199, EC 5.3.1.9). Catalysed by glucose-6-phosphate isomerase: Marky_1955.
(3) D-Fructose 6-phosphate => D-Fructose 1,6-bisphosphate. ATP + D-Fructose 6-phosphate <=> ADP + D-Fructose 1,6-bisphosphate (R00756, EC 2.7.1.11). Catalysed by 6-phosphofructokinase 1: Marky_1785.
(4) D-Fructose 1,6-bisphosphate <=> Glycerone phosphate + D-Glyceraldehyde 3-phosphate (R01068, EC 4.1.2.13). Catalysed by fructose 1,6-bisphosphate aldolase/phosphatase: Marky_0758.
(5) Glycerone phosphate <=> D-Glyceraldehyde 3-phosphate. Reaction R01015 (Marky_1209), as in step 1 of module M00002.
(6) D-Glyceraldehyde 3-phosphate <=> 3-Phospho-D-glyceroyl phosphate. Reaction R01061 (Marky_1211, Marky_1330), as in step 2 of module M00002.
(7) 3-Phospho-D-glyceroyl phosphate <=> 3-Phospho-D-glycerate. Reaction R01512 (Marky_1210), as in step 3 of module M00002.
(8) 3-Phospho-D-glycerate <=> 2-Phospho-D-glycerate. Reaction R01518 (Marky_1732, Marky_0155), as in step 4 of module M00002.
(9) 2-Phospho-D-glycerate <=> Phosphoenolpyruvate. Reaction R00658 (Marky_0003), as in step 5 of module M00002.
(10) Phosphoenolpyruvate => Pyruvate. Reaction R00200 (Marky_0004), as in step 6 of module M00002.

[Pentose phosphate pathway (Pentose phosphate cycle) (module M00004, partly present)]
(1) beta-D-Glucose 6-phosphate => D-Glucono-1,5-lactone 6-phosphate. Reaction R02736 or R10907. No gene is listed for this step.
(2) D-Glucono-1,5-lactone 6-phosphate => 6-Phospho-D-gluconate. D-Glucono-1,5-lactone 6-phosphate + H2O <=> 6-Phospho-D-gluconate (R02035, EC 3.1.1.31). Catalysed by 6-phosphogluconolactonase: Marky_1022.
(3) 6-Phospho-D-gluconate => D-Ribulose 5-phosphate. 6-Phospho-D-gluconate + NADP+ <=> D-Ribulose 5-phosphate + CO2 + NADPH + H+ (R01528, EC 1.1.1.44). Catalysed by 6-phosphogluconate dehydrogenase: Marky_1024. Alternatively: 6-Phospho-D-gluconate + NAD+ <=> D-Ribulose 5-phosphate + CO2 + NADH + H+ (R10221, EC 1.1.1.343). Catalysed by 6-phosphogluconate dehydrogenase: Marky_1024.
(4) D-Ribulose 5-phosphate <=> D-Xylulose 5-phosphate. Reaction R01529 (Marky_0919), as in step 4 of module M00007.
(5) From the product of step 3: D-Ribulose 5-phosphate <=> D-Ribose 5-phosphate. Reaction R01056 (Marky_1177), as in step 5 of module M00007.
(6) D-Ribose 5-phosphate + D-Xylulose 5-phosphate <=> Sedoheptulose 7-phosphate + D-Glyceraldehyde 3-phosphate. Reaction R01641 (Marky_0815, Marky_0944, Marky_0945), as in step 3 of module M00007.
(7) Sedoheptulose 7-phosphate + D-Glyceraldehyde 3-phosphate <=> D-Erythrose 4-phosphate + D-Fructose 6-phosphate. Reaction R08575 (Marky_1231), as in step 2 of module M00007.
(8) D-Erythrose 4-phosphate + D-Xylulose 5-phosphate <=> D-Fructose 6-phosphate + D-Glyceraldehyde 3-phosphate. Reaction R01067 (Marky_0815, Marky_0944, Marky_0945), as in step 1 of module M00007.
(9) D-Fructose 6-phosphate <=> alpha-D-Glucose 6-phosphate. Reaction R13199 (Marky_1955), as in step 2 of module M00001.
(10) alpha-D-Glucose 6-phosphate <=> beta-D-Glucose 6-phosphate (R02739, EC 5.3.1.9). Catalysed by glucose-6-phosphate isomerase: Marky_1955.

[Reductive citrate cycle (Arnon-Buchanan cycle) (module M00173, partly present)]
(1) Acetyl-CoA <=> Pyruvate. 2 Reduced ferredoxin + Acetyl-CoA + CO2 + 2 H+ <=> 2 Oxidized ferredoxin + Pyruvate + CoA (R01196, EC 1.2.7.11). Catalysed by 2-oxoglutarate/2-oxoacid ferredoxin oxidoreductase subunit alpha: Marky_0697; 2-oxoglutarate/2-oxoacid ferredoxin oxidoreductase subunit beta: Marky_0696.
(2) Pyruvate => Phosphoenolpyruvate. ATP + Pyruvate + Orthophosphate <=> AMP + Phosphoenolpyruvate + Diphosphate (R00206, EC 2.7.9.1). Catalysed by pyruvate, orthophosphate dikinase: Marky_1390.
(3) Phosphoenolpyruvate => Oxaloacetate. Orthophosphate + Oxaloacetate <=> H2O + Phosphoenolpyruvate + CO2 (R00345, EC 4.1.1.31). Catalysed by phosphoenolpyruvate carboxylase: Marky_0885.
(4) Oxaloacetate <=> (S)-Malate. Reaction R00342 (Marky_1259), as in step 10 of module M00009.
(5) (S)-Malate <=> Fumarate. Reaction R01082 (Marky_1418), as in step 9 of module M00009.
(6) Fumarate <=> Succinate. Reaction R02164 (Marky_1616, Marky_1615, Marky_1618, Marky_1617), as in step 8 of module M00009.
(7) Succinate <=> Succinyl-CoA. Reaction R00405 (Marky_1374, Marky_1375), as in step 7 of module M00009.
(8) Succinyl-CoA <=> 2-Oxoglutarate. Reaction R01197 (Marky_0697, Marky_0696), as in the alternative to steps 4-5 of module M00009.
(9) 2-Oxoglutarate <=> Isocitrate. Reaction R00267 (Marky_1438), as in step 3 of module M00009.
(10) Isocitrate => cis-Aconitate. Reaction R01900 (Marky_1058), as in step 2 of module M00009.
(11) cis-Aconitate => Citrate. Reaction R01325 (Marky_1058), as in step 2 of module M00009.
(12) Citrate => (3S)-Citryl-CoA. Reaction R01322. No gene is listed for this step.
(13) (3S)-Citryl-CoA => Oxaloacetate + Acetyl-CoA. Reaction R00354. No gene is listed for this step.

[Formaldehyde assimilation, serine pathway (module M00346, partly present)]
(1) Glycine => L-Serine. 5,10-Methylenetetrahydrofolate + Glycine + H2O <=> Tetrahydrofolate + L-Serine (R00945, EC 2.1.2.1). Catalysed by glycine hydroxymethyltransferase: Marky_0482.
(2) L-Serine => Hydroxypyruvate. L-Serine + Glyoxylate <=> Hydroxypyruvate + Glycine (R00588, EC 2.6.1.45). Catalysed by alanine-glyoxylate transaminase / serine-glyoxylate transaminase / serine-pyruvate transaminase: Marky_1509.
(3) Hydroxypyruvate => D-Glycerate. Reaction R01388. No gene is listed for this step.
(4) D-Glycerate => 2-Phospho-D-glycerate. D-Glycerate + ATP <=> 2-Phospho-D-glycerate + ADP (R08572, EC 2.7.1.165). Catalysed by glycerate 2-kinase: Marky_0679.
(5) 2-Phospho-D-glycerate <=> Phosphoenolpyruvate. Reaction R00658 (Marky_0003), as in step 5 of module M00002.
(6) Phosphoenolpyruvate => Oxaloacetate. Reaction R00345 (Marky_0885), as in step 3 of module M00173.
(7) Oxaloacetate <=> (S)-Malate. Reaction R00342 (Marky_1259), as in step 10 of module M00009.
(8) (S)-Malate => L-Malyl-CoA. Reaction R01256. No gene is listed for this step.
(9) L-Malyl-CoA <=> Glyoxylate. Reaction R00473. No gene is listed for this step.
(10) Glyoxylate => Glycine. Reaction R00588 (Marky_1509), as in step 2 of module M00346.

[Propanoyl-CoA metabolism, propanoyl-CoA => succinyl-CoA (module M00741, partly present)]
(1) Propanoyl-CoA => (S)-Methylmalonyl-CoA. Reaction R01859. No gene is listed for this step.
(2) (S)-Methylmalonyl-CoA => (R)-Methylmalonyl-CoA. (R)-Methylmalonyl-CoA <=> (S)-Methylmalonyl-CoA (R02765, EC 5.1.99.1). Catalysed by methylmalonyl-CoA/ethylmalonyl-CoA epimerase: Marky_0409.
(3) (R)-Methylmalonyl-CoA <=> Succinyl-CoA (R00833, EC 5.4.99.2). Catalysed by methylmalonyl-CoA mutase, N-terminal domain: Marky_1004, Marky_1414; methylmalonyl-CoA mutase, C-terminal domain: Marky_1003.

[Further reactions]
Acetyl-CoA => Malonyl-CoA. ATP + Acetyl-CoA + HCO3- <=> ADP + Orthophosphate + Malonyl-CoA (R00742, EC 6.4.1.2). Catalysed by acetyl-CoA carboxylase, biotin carboxylase subunit: Marky_0820; acetyl-CoA carboxylase carboxyl transferase subunit alpha: Marky_0372; acetyl-CoA carboxylase carboxyl transferase subunit beta: Marky_0371; acetyl-CoA carboxylase biotin carboxyl carrier protein: Marky_0819.
Crotonoyl-CoA <=> (S)-3-Hydroxybutanoyl-CoA. (S)-3-Hydroxybutanoyl-CoA <=> Crotonoyl-CoA + H2O (R03026, EC 4.2.1.150). Catalysed by short-chain-enoyl-CoA hydratase: Marky_0923.
(S)-3-Hydroxybutanoyl-CoA <=> Acetoacetyl-CoA. (S)-3-Hydroxybutanoyl-CoA + NAD+ <=> Acetoacetyl-CoA + NADH + H+ (R01975, EC 1.1.1.35). Catalysed by 3-hydroxyacyl-CoA dehydrogenase: Marky_1387.
Acetoacetyl-CoA <=> Acetyl-CoA. 2 Acetyl-CoA <=> CoA + Acetoacetyl-CoA (R00238, EC 2.3.1.9). Catalysed by acetyl-CoA C-acetyltransferase: Marky_1055.
(R)-3-Hydroxybutanoyl-CoA <=> Crotonoyl-CoA. (R)-3-Hydroxybutanoyl-CoA <=> Crotonoyl-CoA + H2O (R03027, EC 4.2.1.55). Catalysed by 3-hydroxybutyryl-CoA dehydratase: Marky_2148.
(2S)-Ethylmalonyl-CoA <=> (2R)-Ethylmalonyl-CoA (R09979, EC 5.1.99.1). Catalysed by methylmalonyl-CoA/ethylmalonyl-CoA epimerase: Marky_0409.
D-Fructose 1,6-bisphosphate => D-Fructose 6-phosphate. D-Fructose 1,6-bisphosphate + H2O <=> D-Fructose 6-phosphate + Orthophosphate (R00762, EC 3.1.3.11). Catalysed by fructose 1,6-bisphosphate aldolase/phosphatase: Marky_0758; fructose-1,6-bisphosphatase II: Marky_1478.
Glyoxylate + L-Glutamate => 2-Oxoglutarate + Glycine. Glycine + 2-Oxoglutarate <=> Glyoxylate + L-Glutamate (R00372, EC 2.6.1.44). Catalysed by alanine-glyoxylate transaminase / serine-glyoxylate transaminase / serine-pyruvate transaminase: Marky_1509.
Glyoxylate => Glycine. L-Alanine + Glyoxylate <=> Pyruvate + Glycine (R00369, EC 2.6.1.44). Catalysed by alanine-glyoxylate transaminase / serine-glyoxylate transaminase / serine-pyruvate transaminase: Marky_1509.
(S)-Malate <=> Pyruvate. (S)-Malate + NAD+ <=> Pyruvate + CO2 + NADH + H+ (R00214, EC 1.1.1.38). Catalysed by malate dehydrogenase (oxaloacetate-decarboxylating): Marky_1258.
Acetate <=> Acetyl phosphate. ATP + Acetate <=> ADP + Acetyl phosphate (R00315, EC 2.7.2.1). Catalysed by acetate kinase: Marky_1410.
Acetate => Acetyl-CoA. ATP + Acetate + CoA <=> AMP + Diphosphate + Acetyl-CoA (R00235, EC 6.2.1.1). Catalysed by acetyl-CoA synthetase: Marky_1370, Marky_1612, Marky_1817, Marky_1818.
10-Formyltetrahydrofolate => 5,10-Methenyltetrahydrofolate. 5,10-Methenyltetrahydrofolate + H2O <=> 10-Formyltetrahydrofolate + H+ (R01655, EC 3.5.4.9). Catalysed by methylenetetrahydrofolate dehydrogenase (NADP+) / methenyltetrahydrofolate cyclohydrolase: Marky_0823.
5,10-Methenyltetrahydrofolate => 5,10-Methylenetetrahydrofolate. 5,10-Methylenetetrahydrofolate + NADP+ <=> 5,10-Methenyltetrahydrofolate + NADPH (R01220, EC 1.5.1.5). Catalysed by methylenetetrahydrofolate dehydrogenase (NADP+) / methenyltetrahydrofolate cyclohydrolase: Marky_0823.
5,10-Methylenetetrahydrofolate => 5-Methyltetrahydrofolate. 5-Methyltetrahydrofolate + NAD+ <=> 5,10-Methylenetetrahydrofolate + NADH + H+ (R07168, EC 1.5.1.54). Catalysed by methylenetetrahydrofolate reductase (NADH): Marky_1160.
Oxaloacetate => Phosphoenolpyruvate. ATP + Oxaloacetate <=> ADP + Phosphoenolpyruvate + CO2 (R00341, EC 4.1.1.49). Catalysed by phosphoenolpyruvate carboxykinase (ATP): Marky_1958.
3-Phospho-D-glycerate => 3-Phosphonooxypyruvate. 3-Phospho-D-glycerate + NAD+ <=> 3-Phosphonooxypyruvate + NADH + H+ (R01513, EC 1.1.1.95). Catalysed by D-3-phosphoglycerate dehydrogenase / 2-oxoglutarate reductase: Marky_1168.
O-Acetyl-L-serine + Hydrogen sulfide => L-Cysteine. O-Acetyl-L-serine + Hydrogen sulfide <=> L-Cysteine + Acetate (R00897, EC 2.5.1.47). Catalysed by cysteine synthase: Marky_0637.
D-Ribose 5-phosphate <=> 5-Phospho-alpha-D-ribose 1-diphosphate. ATP + D-Ribose 5-phosphate <=> AMP + 5-Phospho-alpha-D-ribose 1-diphosphate (R01049, EC 2.7.6.1). Catalysed by ribose-phosphate pyrophosphokinase: Marky_0395, Marky_0642.
2-Oxoglutarate <=> L-Glutamate. L-Glutamate + NADP+ + H2O <=> 2-Oxoglutarate + Ammonia + NADPH + H+ (R00248, EC 1.4.1.3). Catalysed by glutamate dehydrogenase (NAD(P)+): Marky_0810, Marky_0811.
Pyruvate => Acetyl-CoA. Pyruvate + CoA + NAD+ <=> Acetyl-CoA + CO2 + NADH + H+ (R00209, EC 1.2.1.104). Catalysed by pyruvate dehydrogenase E1 component subunit alpha: Marky_1234; pyruvate dehydrogenase E1 component subunit beta: Marky_1235; pyruvate dehydrogenase E1 component: Marky_0617; dihydrolipoyl dehydrogenase: Marky_0707, Marky_1857; pyruvate dehydrogenase E2 component (dihydrolipoyllysine-residue acetyltransferase): Marky_0618.
(S)-3-Hydroxybutanoyl-CoA <=> Acetoacetyl-CoA. (S)-3-Hydroxybutanoyl-CoA + NADP+ <=> Acetoacetyl-CoA + NADPH + H+ (R01976, EC 1.1.1.157). Catalysed by 3-hydroxybutyryl-CoA dehydrogenase: Marky_0879, Marky_1267.
2-Oxoglutarate => Succinyl-CoA. 2-Oxoglutarate + CoA + NAD+ <=> Succinyl-CoA + CO2 + NADH + H+ (R08549, EC 1.2.1.105). Catalysed by 2-oxoglutarate dehydrogenase E1 component: Marky_1855; dihydrolipoyl dehydrogenase: Marky_0707, Marky_1857; 2-oxoglutarate dehydrogenase E2 component (dihydrolipoamide succinyltransferase): Marky_1856.
alpha-D-Glucose 6-phosphate <=> beta-D-Fructose 6-phosphate (R02740, EC 5.3.1.9). Catalysed by glucose-6-phosphate isomerase: Marky_1955.
L-Serine => Ammonia + Pyruvate. L-Serine <=> Pyruvate + Ammonia (R00220, EC 4.3.1.17). Catalysed by L-serine dehydratase: Marky_1110, Marky_1123.

[Modules complete in this genome]
Citrate cycle, first carbon oxidation, oxaloacetate => 2-oxoglutarate (M00010)
Citrate cycle, second carbon oxidation, 2-oxoglutarate => oxaloacetate (M00011)
Glyoxylate cycle (M00012)
Glycolysis, core module involving three-carbon compounds (M00002)
PRPP biosynthesis, ribose-5P => PRPP (M00005)
Pentose phosphate pathway, non-oxidative phase, fructose-6P => ribose-5P (M00007)
Citrate cycle (TCA cycle, Krebs cycle) (M00009)
Glycine cleavage system (M00621)
CAM (Crassulacean acid metabolism), dark (M00168)
Pyruvate oxidation, pyruvate => acetyl-CoA (M00307)
Methylcitrate cycle (M00982)
